Pyruvate metabolism in Rubrobacter radiotolerans
Subsystem of KBase model GCF_000661895.1, a genome-scale metabolic model of Rubrobacter radiotolerans. It holds 8 reactions and 12 genes.
The model file names no subsystems; reactions are grouped by the subsystem or pathway that their identifiers have in BiGG, VMH, KEGG or MetaCyc, so a group may be only a fragment of its pathway.

1. (S)-lactaldehyde:NAD+ oxidoreductase (rxn01053_c0), EC 1.2.1.-, 1.2.1.21, 1.2.1.22
   H2O + NAD + L-Lactaldehyde <-> NADH + 2 H+ + L-Lactate  (cytosol)
   Genes: RRADSPS_RS01570 or RRADSPS_RS08455

2. (S)-Lactate:ferricytochrome-c 2-oxidoreductase (rxn00145_c0), EC 1.1.2.3
   2 Cytochrome c3+ + L-Lactate <-> Pyruvate + 2 H+ + 2 Cytochrome c2+  (cytosol)
   Genes: RRADSPS_RS04625

3. ATP:pyruvate,phosphate phosphotransferase (rxn00151_c0), EC 2.7.9.1
   ATP + Phosphate + Pyruvate <-> PPi + AMP + Phosphoenolpyruvate + 2 H+  (cytosol)
   Genes: RRADSPS_RS14980

4. Acetyl phosphate phosphohydrolase (rxn00227_c0), EC 3.6.1.7
   H2O + Acetylphosphate -> Phosphate + Acetate + H+  (cytosol)
   Genes: RRADSPS_RS03315

5. (R)-S-Lactoylglutathione hydrolase (rxn01274_c0), EC 3.1.2.6
   H2O + (R)-S-Lactoylglutathione -> GSH + H+ + D-Lactate  (cytosol)
   Genes: RRADSPS_RS06695 and RRADSPS_RS05585 and RRADSPS_RS14935

6. (R)-S-Lactoylglutathione methylglyoxal-lyase (isomerizing) (rxn01834_c0), EC 4.4.1.5
   (R)-S-Lactoylglutathione <-> GSH + 2-Oxopropanal  (cytosol)
   Genes: RRADSPS_RS10110 and RRADSPS_RS04365

7. acetyl-CoA:glyoxylate C-acetyltransferase (thioester-hydrolysing, carboxymethyl-forming) (rxn00330_c0), EC 2.3.3.9, 4.1.3.2
   H2O + Acetyl-CoA + Glyoxalate -> CoA + H+ + L-Malate  (cytosol)
   Genes: RRADSPS_RS09350

8. (S)-Malate:NADP+ oxidoreductase(oxaloacetate-decarboxylating) (rxn00161_c0), EC 1.1.1.40
   NADP + L-Malate -> NADPH + CO2 + Pyruvate  (cytosol)
   Genes: RRADSPS_RS05485

Genes: RRADSPS_RS04625, RRADSPS_RS01570, RRADSPS_RS08455, RRADSPS_RS14980, RRADSPS_RS03315, RRADSPS_RS05485, RRADSPS_RS06695, RRADSPS_RS05585, RRADSPS_RS14935, RRADSPS_RS09350, RRADSPS_RS10110, RRADSPS_RS04365